AGORA2 Escherichia coli P0298942 11: Methionine and cysteine metabolism
Organism: Escherichia coli P0298942 11
20 reactions and 22 genes.

- 5 Methyltetrahydropteroyltri L glutamate + S-Adenosyl-L-homocysteine + proton ⇌ S-Adenosyl-L-methionine + Tetrahydropteroyltri L glutamate in the cytosol. Methyltransferase (EC 2.1.1.-), encoded by ECP029894211_RS03090.
- S-Adenosyl-L-homocysteine + Water ⇌ Adenine + S-Ribosyl-L-homocysteine in the cytosol. S-adenosylhomocysteine nucleosidase reversible (EC 3.2.2.9), encoded by ECP029894211_RS21505 and ECP029894211_RS21505.
- S-Ribosyl-L-homocysteine → 4,5-dihydroxy-2,3-pentanedione + L-homocysteine in the cytosol. S-ribosylhomocysteine cleavage enzyme (EC 4.4.1.21), encoded by ECP029894211_RS09140.
- L-homocysteine + L-serine → L-cystathionine + Water in the cytosol. Cystathionine Beta-Synthase (EC 4.2.1.22), encoded by 1116148.3.2958_5.peg or 1116148.3.2964_7.peg.
- L-cystathionine + Water → L-homocysteine + Ammonium + Pyruvate in the cytosol. cystathionine b-lyase (EC 4.4.1.8), encoded by 1116148.3.3737_18.peg.
- 5-Methyltetrahydrofolate + L-homocysteine → proton + L-methionine + 5,6,7,8-Tetrahydrofolate in the cytosol. Methionine Synthase (EC 2.1.1.13), encoded by 1116148.3.4739.peg.
- ATP + Water + L-methionine → S-Adenosyl-L-methionine + hydrogenphosphate + Diphosphate in the cytosol. Methionine Adenosyltransferase (EC 2.5.1.6), encoded by ECP029894211_RS07950.
- L-Methionine Sulfoxide + Reduced thioredoxin ⇌ Water + L-methionine + Oxidized thioredoxin in the cytosol. L-methionine-S-oxide reductase, reversible (EC 1.8.4.13, 1.8.4.14), encoded by ECP029894211_RS01060.
- O-Acetyl-L-serine + Reduced thioredoxin + thiosulfate(2-) ⇌ Acetate + L-cysteine + proton + Sulfite + Oxidized thioredoxin in the cytosol. cysteine synthase (Thiosulfate) (EC 2.5.1.47), encoded by ECP029894211_RS10315.
- L-cysteine + Water → Hydrogen sulfide + Ammonium + Pyruvate in the cytosol. Cysteine Desulfhydrase (EC 4.4.1.1), encoded by ECP029894211_RS06790.
- O-Acetyl-L-serine + Hydrogen sulfide → Acetate + L-cysteine + proton in the cytosol. cysteine synthase (EC 2.5.1.47), encoded by 1116148.3.2958_5.peg or 1116148.3.2964_7.peg.
- O-Acetyl-L-homoserine + L-cysteine → Acetate + L-cystathionine + proton in the cytosol. O-Acetyl-L-homoserine succinate-lyase (adding cysteine) (EC 2.5.1.48), encoded by 1116148.3.4663.peg.
- L-cysteine + O-Succinyl-L-homoserine ⇌ L-cystathionine + proton + Succinate in the cytosol. O-succinylhomoserine lyase reversible (EC 4.2.99.9), encoded by ECP029894211_RS02565.
- Water + O-Succinyl-L-homoserine ⇌ 2-Oxobutanoate + proton + Ammonium + Succinate in the cytosol. O-succinylhomoserine lyase (elimination), reversible (EC 4.2.99.9), encoded by ECP029894211_RS02565.
- 5 Methyltetrahydropteroyltri L glutamate + L-homocysteine → L-methionine + Tetrahydropteroyltri L glutamate in the cytosol. 5 methyltetrahydropteroyltriglutamate homocysteine S methyltransferase (EC 2.1.1.14), encoded by 1116148.3.4547_18.peg.
- L-homoserine + Succinyl-CoA → Coenzyme A + O-Succinyl-L-homoserine in the cytosol. homoserine O-succinyltransferase (EC 2.3.1.46), encoded by 1116148.3.4732.peg.
- Phosphoadenosine phosphosulfate + Reduced thioredoxin → 2 proton + adenosine 3,5-bismonophosphate(4-) + Sulfite + Oxidized thioredoxin in the cytosol. RE3009C, encoded by ECP029894211_RS08800 and unknown gene.
- Acetyl-CoA + L-serine → O-Acetyl-L-serine + Coenzyme A in the cytosol. Serine acetyltransferase (EC 2.3.1.30), encoded by 1116148.3.4315_1.peg or 1116148.3.669_4.peg.
- 2-keto-4-methylthiobutyrate + L-glutamate → 2-Oxoglutarate + L-methionine in the cytosol. 2-keto-4-methylthiobutyrate transamination (EC 2.6.1.5, 2.6.1.57), encoded by ECP029894211_RS19365.
- L-serine → Ammonium + Pyruvate in the cytosol. L-Serine Ammonia-Lyase Ec:4.3.1.17, encoded by (ECP029894211_RS08645 or ECP029894211_RS06290 or ECP029894211_RS13305) and (ECP029894211_RS06290 or ECP029894211_RS08645 or ECP029894211_RS13305).

Genes: ECP029894211_RS03090, ECP029894211_RS21505, ECP029894211_RS06790, 1116148.3.2958_5.peg, 1116148.3.2964_7.peg, ECP029894211_RS10315, 1116148.3.3737_18.peg, 1116148.3.4732.peg, ECP029894211_RS07950, 1116148.3.4663.peg, 1116148.3.4739.peg, ECP029894211_RS01060, 1116148.3.4547_18.peg, ECP029894211_RS08800, ECP029894211_RS09140, 1116148.3.4315_1.peg, 1116148.3.669_4.peg, ECP029894211_RS02565, ECP029894211_RS19365, ECP029894211_RS08645, ECP029894211_RS06290, ECP029894211_RS13305